Glycolysis / Gluconeogenesis in Methylococcus capsulatus (strain ATCC 33009 / NCIMB 11132 / Bath)
Subsystem of Path2Models BMID000000141026, a genome-scale metabolic model of Methylococcus capsulatus (strain ATCC 33009 / NCIMB 11132 / Bath). It holds 33 reactions and 28 genes.
The model assigns no subsystems; reactions are grouped by the KEGG pathway of their KEGG reaction, so a group may be only a fragment of its pathway. Arrows are two-way because the pipeline did not curate directions.

- D-fructofuranose 1,6-bisphosphate(4-) <-> D-glyceraldehyde 3-phosphate + glycerone phosphate in the intracellular. D-fructose-1,6-bisphosphate D-glyceraldehyde-3-phosphate-lyase (glycerone-phosphate-forming) (EC 4.1.2.13), encoded by fba or fba. KEGG R01068, R01070.
- H(+) + NADH(2-) + 3-phosphonato-D-glyceroyl phosphate(4-) <-> D-glyceraldehyde 3-phosphate + NAD(+) + phosphate in the intracellular. D-glyceraldehyde-3-phosphate:NAD+ oxidoreductase (phosphorylating) (EC 1.2.1.12, 1.2.1.13, 1.2.1.59), encoded by gap. KEGG R01061.
- glycerone phosphate <-> D-glyceraldehyde 3-phosphate in the intracellular. D-glyceraldehyde-3-phosphate aldose-ketose-isomerase (EC 5.3.1.1), encoded by tpiA. KEGG R01015.
- H(+) + 3-phosphonato-D-glyceroyl phosphate(4-) + NADPH <-> NADP(+) + D-glyceraldehyde 3-phosphate + phosphate in the intracellular. D-glyceraldehyde-3-phosphate:NADP+ oxidoreductase (phosphorylating) (EC 1.2.1.13, 1.2.1.59), encoded by gap. KEGG R01063.
- H(+) + NADPH + acetaldehyde <-> ethanol + NADP(+) in the intracellular. Ethanol:NADP+ oxidoreductase (EC 1.1.1.1, 1.1.1.184, 1.1.1.191, 1.1.1.2, 1.1.1.21, 1.1.1.215, 1.1.1.263, 1.1.1.265, 1.1.1.283, 1.1.1.71, 1.1.1.72, 1.1.1.79, 1.1.1.91), encoded by MCA_RS01470 or MCA_RS03830 or MCA_RS03850 or MCA_RS03865. KEGG R00746.
- H(+) + NADH(2-) + acetaldehyde <-> ethanol + NAD(+) in the intracellular. ethanol:NAD+ oxidoreductase (EC 1.1.1.1, 1.1.1.6, 1.1.1.71, 1.1.1.78), encoded by MCA_RS03830 or MCA_RS01470 or MCA_RS03850 or MCA_RS03865. KEGG R00754.
- 2 H(+) + 2 a reduced cytochrome cL + acetaldehyde <-> ethanol + 2 Cytochrome cL in the intracellular. ethanol:cytochrome c oxidoreductase (EC 1.1.2.7), encoded by MCA_RS01470 or MCA_RS03850 or MCA_RS03865 or MCA_RS03830. KEGG R09127.
- 2 H(+) + 2 ferrocytochrome c + acetaldehyde <-> 2 ferricytochrome c + ethanol in the intracellular. ethanol:cytochrome c oxidoreductase (EC 1.1.2.8), encoded by MCA_RS01470 or MCA_RS03830 or MCA_RS03850 or MCA_RS03865. KEGG R05198.
- H(+) + NADH(2-) + Enzyme N6-(lipoyl)lysine <-> dihydrolipoylprotein + NAD(+) in the intracellular. enzyme N6-(dihydrolipoyl)lysine:NAD+ oxidoreductase (EC 1.8.1.4), encoded by lpdA or MCA_RS09560 or odhB or aceE or aceF. KEGG R07618.
- dihydrolipoylprotein + acetyl-CoA(4-) <-> CoA + [Dihydrolipoyllysine-residue acetyltransferase] S-acetyldihydrolipoyllysine in the intracellular. acetyl-CoA:enzyme N6-(dihydrolipoyl)lysine S-acetyltransferase (EC 2.3.1.12), encoded by aceF or aceE or lpdA. KEGG R02569.
- H(+) + [Dihydrolipoyllysine-residue acetyltransferase] S-acetyldihydrolipoyllysine + Thiamine diphosphate <-> 2-Hydroxyethyl-ThPP + Enzyme N6-(lipoyl)lysine in the intracellular. R03270 (EC 1.2.4.1), encoded by aceE or aceF or lpdA. KEGG R03270.
- H(+) + H(+) + pyruvate + Thiamine diphosphate <-> CO(2) + 2-Hydroxyethyl-ThPP in the intracellular. pyruvate:thiamin diphosphate acetaldehydetransferase (decarboxylating) (EC 1.2.4.1, 2.2.1.6, 4.1.1.1), encoded by aceE or alsS or MCA_RS11115 or ilvN or aceF or lpdA. KEGG R00014.
- H(+) + CO(2) + reduced ferredoxin + acetyl-CoA(4-) <-> CoA + oxidized ferredoxin + pyruvate in the intracellular. pyruvate:ferredoxin 2-oxidoreductase (CoA-acetylating) (EC 1.2.7.-, 1.2.7.1), encoded by aceE or aceF or lpdA or nifJ. KEGG R01196.
- pyruvate + ATP <-> H(+) + ADP + phosphoenolpyruvate in the intracellular. ATP:pyruvate 2-O-phosphotransferase (EC 2.7.1.40), encoded by pyk or ndk. KEGG R00200.
- H2O + phosphoenolpyruvate <-> 2-phospho-D-glycerate in the intracellular. 2-phospho-D-glycerate hydro-lyase (phosphoenolpyruvate-forming) (EC 4.2.1.11), encoded by eno or eno. KEGG R00658.
- 3-phospho-D-glycerate <-> 2-phospho-D-glycerate in the intracellular. 2-Phospho-D-glycerate 2,3-phosphomutase (EC 5.4.2.1, 5.4.2.4), encoded by gpmI or MCA_RS06160. KEGG R01518.
- H(+) + D-fructofuranose 1,6-bisphosphate(4-) + ADP <-> ATP + beta-D-fructofuranose 6-phosphate(2-) in the intracellular. ATP:D-fructose-6-phosphate 1-phosphotransferase (EC 2.7.1.11), encoded by MCA_RS06170. KEGG R00756, R04779.
- beta-D-fructofuranose 6-phosphate(2-) <-> alpha-D-glucose 6-phosphate(2-) in the intracellular. alpha-D-Glucose 6-phosphate ketol-isomerase (EC 5.3.1.9), encoded by pgi. KEGG R02740.
- alpha-D-glucose 6-phosphate(2-) <-> alpha-D-glucose 1-phosphate(2-) in the intracellular. alpha-D-Glucose 1-phosphate 1,6-phosphomutase (EC 5.4.2.10, 5.4.2.2, 5.4.2.5, 5.4.2.6, 5.4.2.8), encoded by MCA_RS03015 or MCA2782. KEGG R00959.
- alpha-D-glucose 6-phosphate(2-) <-> beta-D-glucose 6-phosphate(2-) in the intracellular. alpha-D-Glucose 6-phosphate ketol-isomerase (EC 5.1.3.15, 5.3.1.9), encoded by pgi. KEGG R02739.
- beta-D-fructofuranose 6-phosphate(2-) <-> beta-D-glucose 6-phosphate(2-) in the intracellular. D-glucose-6-phosphate aldose-ketose-isomerase (EC 5.3.1.9), encoded by pgi. KEGG R00771, R03321.
- H(+) + beta-D-glucose 6-phosphate(2-) + ADP <-> beta-D-glucose + ATP in the intracellular. ATP:beta-D-glucose 6-phosphotransferase (EC 2.7.1.1, 2.7.1.2), encoded by glk. KEGG R01600.
- beta-D-glucose + an oligophosphate <-> an oligophosphate + beta-D-glucose 6-phosphate(2-) in the intracellular. Polyphosphate:D-glucose 6-phosphotransferase (EC 2.7.1.63), encoded by glk. KEGG R02187.
- an oligophosphate + alpha-D-glucose <-> an oligophosphate + alpha-D-glucose 6-phosphate(2-) in the intracellular. Polyphosphate:D-glucose 6-phosphotransferase (EC 2.7.1.63), encoded by glk. KEGG R02189.
- H(+) + alpha-D-glucose 6-phosphate(2-) + ADP <-> ATP + alpha-D-glucose in the intracellular. ATP:alpha-D-glucose 6-phosphotransferase (EC 2.7.1.1, 2.7.1.2), encoded by glk. KEGG R01786.
- H2O + alpha-D-glucose 6-phosphate(2-) <-> phosphate + alpha-D-glucose in the intracellular. alpha-D-Glucose 6-phosphate phosphohydrolase (EC 3.1.3.9), encoded by glk. KEGG R01788.
- H(+) + AMP + alpha-D-glucose 6-phosphate(2-) <-> ADP + alpha-D-glucose in the intracellular. ADP:D-glucose 6-phosphotransferase (EC 2.7.1.147), encoded by glk. KEGG R09085.
- H(+) + AMP + beta-D-glucose 6-phosphate(2-) <-> beta-D-glucose + ADP in the intracellular. ADP:D-glucose 6-phosphotransferase (EC 2.7.1.147), encoded by glk. KEGG R09086.
- H2O + D-fructofuranose 1,6-bisphosphate(4-) <-> beta-D-fructofuranose 6-phosphate(2-) + phosphate in the intracellular. D-Fructose-1,6-bisphosphate 1-phosphohydrolase (EC 3.1.3.11), encoded by MCA_RS06170. KEGG R00762, R04780.
- H(+) + AMP + D-fructofuranose 1,6-bisphosphate(4-) <-> ADP + beta-D-fructofuranose 6-phosphate(2-) in the intracellular. ADP:D-fructose-6-phosphate 1-phosphotransferase (EC 2.7.1.146), encoded by MCA_RS06170. KEGG R05805, R09084.
- 3-phosphonato-D-glyceroyl phosphate(4-) + ADP <-> 3-phospho-D-glycerate + ATP in the intracellular. ATP:3-phospho-D-glycerate 1-phosphotransferase (EC 2.7.2.3), encoded by MCA_RS09890. KEGG R01512.
- diphosphate(3-) + AMP + acetyl-CoA(4-) <-> CoA + acetate + ATP in the intracellular. Acetate:CoA ligase (AMP-forming) (EC 6.2.1.1), encoded by acs. KEGG R00235.
- CoA + acetate + ATP <-> acetyl-CoA(4-) + ADP + phosphate in the intracellular. Acetate:CoA ligase (ADP-forming) (EC 6.2.1.13), encoded by acs. KEGG R00229.

Genes: fba, MCA_RS03830, MCA_RS01470, MCA_RS03850, MCA_RS03865, aceE, alsS, MCA_RS11115, ilvN, aceF, lpdA, pyk, ndk, eno, gpmI, MCA_RS06160, gap, tpiA, MCA_RS06170, pgi, MCA_RS03015, MCA2782, glk, MCA_RS09560, odhB, MCA_RS09890, acs, nifJ